One subsystem of AGORA2 Enterococcus faecalis A 3 1, a genome-scale metabolic model of Enterococcus faecalis A 3 1, version 2.01: 3 reactions.

- 2 H2O + Kestose (2 fru, 1 glc inulin-type fructo-oligosaccharide) => 2 D-Fructose + D-glucose in the extracellular space. Beta-2-1 fructan degradation, extracellular (EC 3.2.1.65), no gene assigned.
- 4 H2O + Kestopentaose (4 fru, 1 glc inulin-type fructo-oligosaccharide) => 4 D-Fructose + D-glucose in the extracellular space. Beta-2-1 fructan degradation, extracellular (EC 3.2.1.65), no gene assigned.
- 3 H2O + Kestotetraose (3 fru, 1 glc inulin-type fructo-oligosaccharide) => 3 D-Fructose + D-glucose in the extracellular space. Beta-2-1 fructan degradation, extracellular (EC 3.2.1.65), no gene assigned.

Subsystem: Plant polysaccharide degradation